Lactobacillus helveticus CIRM-BIA 103 (Tjmoutinho/Lactobacillus): Tyrosine metabolism
Organism: Lactobacillus helveticus
3 reactions and 3 genes.
The model file names no subsystems; reactions are grouped by the subsystem or pathway that their identifiers have in BiGG, VMH, KEGG or MetaCyc, so a group may be only a fragment of its pathway.

reaction | equation | compartment | EC | gene rule | PMID
rxn00529_c: L-tyrosine carboxy-lyase (tyramine-forming) | H+ + L-Tyrosine → CO2 + Tyramine | cytosol | 4.1.1.25, 4.1.1.28 | 1226332_._3_._peg_._1090 or 1226332_._3_._peg_._1173 | -
rxn01499_c: 3,4-Dihydroxy-L-phenylalanine carboxy-lyase | H+ + L-Dopa ⇌ CO2 + Dopamine | cytosol | 4.1.1.25, 4.1.1.28 | 1226332_._3_._peg_._1090 or 1226332_._3_._peg_._1173 | -
rxn03333_c: 3,4-Dihydroxyphenylethyleneglycol:NAD+ oxidoreductase | NAD + 3,4-Dihydroxyphenylethyleneglycol ⇌ NADH + H+ + 3,4-Dihydroxymandelaldehyde | cytosol | 1.1.1.1 | 1226332_._3_._peg_._1232 | -